A KEGG organism pathway
Organism: Planctomyces sp. SH-PL14 (Prokaryotes > Bacteria > Planctomycetota > Planctomyces)
Projected from a reference pathway through KEGG orthologs, so not all of it need apply to this organism.

Interactions and regulation (reference wiring, genes placed by orthology)
Key: -> activation, -| inhibition, => induced expression, =| repressed expression, --- binding, -+- dissociation, ..> indirect effect, -/- lost interaction, ... state change.
VT03_28405 [MMAB] -> Cob(II)alamin (binding/association)
Cobamide coenzyme --- VT03_15395 [MMAA]

Genes
VT03_28405: Cob(I)yrinic acid a,c-diamide adenosyltransferase [K00798; EC 2.5.1.17]
VT03_15395: putative GTPase [K07588; EC 3.6.5.-]
metH (VT03_00610): Methionine synthase [K00548; EC 2.1.1.13]

Name of this pathway: Cobalamin transport and metabolism - Planctomyces sp. SH-PL14
KEGG pathway pls04980
Class: Organismal Systems > Digestive system
